Diaphorobacter-nitroreducens (paromita98/RECONSTRUCTION-OF-GENOME-SCALE-METABOLIC-MODEL): uracil degradation I (reductive)
Organism: Diaphorobacter nitroreducens
5 reactions and 1 gene.

1. N-Carbamoyl-beta-alanine amidohydrolase, EC 3.5.1.6
   H2O + 2 H+ + 3-Ureidopropanoate => CO2 + NH3 + beta-Alanine  (cytosol)
   Genes: NZ_CP016278_1_3289026_3287830
   KEGG R00905; MetaNetX MNXR96347

2. 3-Ureidoisobutyrate amidohydrolase, EC 3.5.1.6
   H2O + 2 H+ + 3-Ureidoisobutyrate => CO2 + NH3 + 3-Aminoisobutanoate  (cytosol)
   Genes: NZ_CP016278_1_3289026_3287830

3. alpha-fluoro-beta-ureidopropionic acid amidohydrolase, EC 3.5.1.6
   H2O + 2 H+ + 2-Fluoro-3-ureidopropionic acid => CO2 + NH3 + alpha-Fluoro-beta-alanine  (cytosol)
   Genes: NZ_CP016278_1_3289026_3287830
   KEGG R08228; MetaNetX MNXR95504

4. 3-Ureidoisobutyrate amidohydrolase, EC 3.5.1.6
   H2O + 2 H+ + 3-Ureidoisobutyrate => CO2 + NH3 + D-3-Amino-isobutanoate  (cytosol)
   Genes: NZ_CP016278_1_3289026_3287830

5. 3-Ureidoisobutyrate amidohydrolase, EC 3.5.1.6
   H2O + 2 H+ + 3-Ureidoisobutyrate => CO2 + NH3 + L-3-Amino-isobutyrate  (cytosol)
   Genes: NZ_CP016278_1_3289026_3287830